One subsystem of AGORA2 Salmonella enterica subsp enterica serovar Montevideo str 42N, a genome-scale metabolic model of Salmonella enterica subsp enterica serovar Montevideo str 42N, version 2.01: 5 reactions and 6 genes.

1. 6-phospho-3-hexuloisomerase, EC 5.3.1.27
   D-arabino-6-Phospho-hex-3-ulose <-> D-Fructose 6-phosphate  (cytosol)
   Genes: SEEM42N_RS38470 or WP_001149561.1 or WP_000765975.1

2. alpha,beta-Dihydroxyethyl-TPP:formaldehyde glycolaldehydetransferase
   alpha,beta-Dihydroxyethyl-ThDP + formaldehyde <-> glycerone + H+ + Thiamine diphosphate  (cytosol)
   Genes: WP_000006786.1

3. D-Xylulose-5-phosphate:formaldehyde glycolaldehydetransferase
   formaldehyde + D-xylulose 5-phosphate(2-) <-> glycerone + Glyceraldehyde 3-phosphate  (cytosol)
   Genes: WP_000006786.1

4. formaldehyde dehydrogenase, EC 1.1.1, 1.1.1.284
   hydroxymethylglutathione + NAD+ <-> S-formylglutathionate(1-) + H+ + NADH  (cytosol)
   Genes: SEEM42N_RS29105

5. S-(hydroxymethyl)glutathione:NADP+ oxidoreductase, EC 1.1.1.284
   S-(hydroxymethyl)glutathione(1-) + NADP+ <-> S-formylglutathionate(1-) + H+ + NADPH  (cytosol)
   Genes: WP_000646115.1 or SEEM42N_RS29105

Subsystem: Methane metabolism